One subsystem of Lahtvee2016 - Automatically generated model for S. cerevisiae - osmo400_3 (BioModels MODEL1511100014), a genome-scale metabolic model of Saccharomyces cerevisiae: 10 reactions.

reaction | equation | compartment | EC | gene rule | PMID
Isocitrate dehydrogenase [NADP], cytoplasmic | NADP(+) + isocitrate → NADPH + oxalosuccinate | cytosol | 1.1.1.42 | - | -
Isocitrate dehydrogenase [NADP], cytoplasmic | oxalosuccinate → 2-oxoglutarate + CO2 | cytosol | 1.1.1.42 | - | -
Aconitate hydratase, mitochondrial | isocitrate ⇌ H2O + cis-aconitate | mitochondria | 4.2.1.3 | - | -
Aconitate hydratase, mitochondrial | citrate ⇌ H2O + cis-aconitate | mitochondria | 4.2.1.3 | - | -
Citrate synthase, mitochondrial | acetyl-CoA + oxaloacetate + H2O → CoA + citrate | mitochondria | 2.3.3.1 | - | -
Isocitrate dehydrogenase [NAD] subunit 1, mitochondrial | NAD(+) + isocitrate → NADH + 2-oxoglutarate + CO2 | mitochondria | 1.1.1.41 | - | -
Alpha-ketoglutarate dehydrogenase | NAD(+) + CoA + 2-oxoglutarate → NADH + succinyl-CoA + CO2 | mitochondria | 1.2.4.2 | - | -
Succinyl-CoA ligase [ADP-forming] subunit beta, mitochondrial | ATP + CoA + succinate ⇌ ADP + succinyl-CoA + phosphate | mitochondria | 6.2.1.5 | - | -
Isocitrate dehydrogenase [NADP], mitochondrial | NADP(+) + isocitrate → NADPH + oxalosuccinate | mitochondria | 1.1.1.42 | - | -
Isocitrate dehydrogenase [NADP], mitochondrial | oxalosuccinate → 2-oxoglutarate + CO2 | mitochondria | 1.1.1.42 | - | -

Subsystem: Citrate cycle (TCA cycle)